Pyrimidine metabolism in Borrelia turicatae
Subsystem of 142.3 (emmamglass/Bacterial_Pathogens_GENRE_Database), a genome-scale metabolic model of Borrelia turicatae. It holds 50 reactions and 36 genes.
The model file names no subsystems; reactions are grouped by the subsystem or pathway that their identifiers have in BiGG, VMH, KEGG or MetaCyc, so a group may be only a fragment of its pathway.
The model names genes by KEGG entries, such as btu:BT0128. These are probably homologs, not this organism's own genes.

1. Cytidylate Kinase (rxn27766_c), EC 2.7.4.14, 2.7.4.25
   CMP + ATP + H+ <=> CDP + ADP  (cytosol)
   Genes: btu:BT0128 or btu:BT0819

2. ATP:CDP phosphotransferase (rxn32981_c), EC 2.7.4.6
   ATP + CDP <=> ADP + CTP  (cytosol)
   Genes: btu:BT0463

3. 2'-Deoxycytidine diphosphate:oxidized-thioredoxin 2'-oxidoreductase (rxn30430_c), EC 1.17.4.1
   CDP + trdrd <=> H2O + dCDP + trdox  (cytosol)
   Genes: bane:N187_A26 or bdu:BDU_1075 or pzi:CWO85_01355

4. Cytidylate Kinase (rxn28376_c), EC 2.7.4.14, 2.7.4.25
   dCMP + ATP + H+ <=> dCDP + ADP  (cytosol)
   Genes: btu:BT0128 or btu:BT0819

5. Dcdp Phosphotransferase (rxn32308_c), EC 2.7.4.6
   ATP + dCDP <=> dCTP + ADP  (cytosol)
   Genes: btu:BT0463

6. dCTP nucleotidohydrolase (rxn01222_c), EC 3.6.1.12, 3.6.1.65, 3.6.1.9
   dCTP + H2O => PPi + 2 H+ + dCMP  (cytosol)
   Genes: wma:WM2015_2838

7. ATP:deoxycitidine 5'-phosphotransferase (rxn01220_c), EC 2.7.1.145, 2.7.1.74
   ATP + Deoxycytidine <=> ADP + H+ + dCMP  (cytosol)
   Genes: bpak:X966_01185

8. dCTP:cytidine 5'-phosphotransferase (rxn01705_c), EC 2.7.1.48
   Cytidine + dCTP <=> CMP + H+ + dCDP  (cytosol)
   Genes: btu:BT0015

9. dCDP nucleotidohydrolase (rxn01221_c), EC 3.6.1.12, 3.6.1.6
   H2O + dCDP => Phosphate + 2 H+ + dCMP  (cytosol)
   Genes: wma:WM2015_2838

10. dCTP:uridine 5'-phosphotransferase (rxn01674_c), EC 2.7.1.48
   Uridine + dCTP <=> H+ + UMP + dCDP  (cytosol)
   Genes: btu:BT0015

11. Ump Kinase (rxn32095_c), EC 2.7.4.14, 2.7.4.22, 2.7.4.4
   UMP + ATP + H+ <=> UDP + ADP  (cytosol)
   Genes: btu:BT0128 or btu:BT0819 or btu:BT0571

12. ITP:uridine 5'-phosphotransferase (rxn00715_c), EC 2.7.1.48
   Uridine + ITP <=> H+ + IDP + UMP  (cytosol)
   Genes: btu:BT0015

13. ITP:cytidine 5'-phosphotransferase (rxn00707_c), EC 2.7.1.48
   ITP + Cytidine <=> CMP + H+ + IDP  (cytosol)
   Genes: btu:BT0015

14. dUTP:uridine 5'-phosphotransferase (rxn01679_c), EC 2.7.1.48
   Uridine + dUTP <=> H+ + UMP + dUDP  (cytosol)
   Genes: btu:BT0015

15. dGTP:uridine 5'-phosphotransferase (rxn01370_c), EC 2.7.1.48
   dGTP + Uridine <=> H+ + UMP + dGDP  (cytosol)
   Genes: btu:BT0015

16. GTP:uridine 5'-phosphotransferase (rxn38833_c), EC 2.7.1.48
   GTP + Uridine <=> GDP + H+ + UMP  (cytosol)
   Genes: btu:BT0015

17. UTP:uridine 5'-phosphotransferase (rxn00712_c), EC 2.7.1.48
   UTP + Uridine <=> UDP + H+ + UMP  (cytosol)
   Genes: btu:BT0015

18. dTTP:uridine 5'-phosphotransferase (rxn01516_c), EC 2.7.1.48
   Uridine + TTP <=> H+ + UMP + dTDP  (cytosol)
   Genes: btu:BT0015

19. ATP:uridine 5'-phosphotransferase (rxn38831_c), EC 2.7.1.48
   ATP + Uridine <=> ADP + H+ + UMP  (cytosol)
   Genes: btu:BT0015

20. dATP:uridine 5'-phosphotransferase (rxn01129_c), EC 2.7.1.48
   dATP + Uridine <=> H+ + UMP + dADP  (cytosol)
   Genes: btu:BT0015

21. dATP:cytidine 5'-phosphotransferase (rxn01128_c), EC 2.7.1.48
   dATP + Cytidine <=> CMP + H+ + dADP  (cytosol)
   Genes: btu:BT0015

22. Thymidylate Kinase (rxn33672_c), EC 2.7.4.12, 2.7.4.13, 2.7.4.9
   dTMP + ATP + H+ <=> dTDP + ADP  (cytosol)
   Genes: btu:BT0793

23. Dtdp Phosphotransferase (rxn32898_c), EC 2.7.4.6
   ATP + dTDP <=> TTP + ADP  (cytosol)
   Genes: btu:BT0463

24. dTTP:cytidine 5'-phosphotransferase (rxn01515_c), EC 2.7.1.48
   TTP + Cytidine <=> CMP + H+ + dTDP  (cytosol)
   Genes: btu:BT0015

25. dGTP:cytidine 5'-phosphotransferase (rxn01510_c), EC 2.7.1.48
   dGTP + Cytidine <=> CMP + H+ + dGDP  (cytosol)
   Genes: btu:BT0015

26. ATP:dUMP phosphotransferase (rxn30447_c), EC 2.7.4.4, 2.7.4.9
   dUMP + ATP + H+ <=> dUDP + ADP  (cytosol)
   Genes: btu:BT0793

27. Dudp Phosphotransferase (rxn33340_c), EC 2.7.4.6
   ATP + dUDP <=> dUTP + ADP  (cytosol)
   Genes: btu:BT0463

28. dUTP:cytidine 5'-phosphotransferase (rxn01706_c), EC 2.7.1.48
   dUTP + Cytidine <=> CMP + H+ + dUDP  (cytosol)
   Genes: btu:BT0015

29. 2'-Deoxyuridine 5'-diphosphate:oxidized-thioredoxin (rxn30431_c), EC 1.17.4.1
   UDP + trdrd <=> H2O + dUDP + trdox  (cytosol)
   Genes: bane:N187_A26 or bdu:BDU_1075 or pzi:CWO85_01355

30. Thioredoxin Reductase (Nadph) (rxn32758_c), EC 1.6.4.5, 1.8.1.9
   trdox + NADPH + H+ <=> trdrd + NADP  (cytosol)
   Genes: tfa:BW733_11380 or btu:BT0515

31. Dutp Pyrophosphatase (rxn32257_c), EC 3.6.1.19, 3.6.1.23
   H2O + dUTP => PPi + 2 H+ + dUMP  (cytosol)
   Genes: btu:BT0247

32. 5,10-Methylenetetrahydrofolate,Nadph:Dump C-Methyltransferase (rxn04464_c), EC 2.1.1.148
   5-10-Methylenetetrahydrofolate + dUMP + FADH2 <=> FAD + Tetrahydrofolate + dTMP  (cytosol)
   Genes: bre:BRE_1048 or bdu:BDU_16004 or bre:BRE_3005

33. ATP:thymidine 5'-phosphotransferase (rxn01143_c), EC 2.7.1.21
   Thymidine + ATP <=> dTMP + ADP + H+  (cytosol)
   Genes: btu:BT0791

34. ATP:deoxyuridine 5'-phosphotransferase (rxn01518_c), EC 2.7.1.21
   ATP + Deoxyuridine <=> ADP + H+ + dUMP  (cytosol)
   Genes: btu:BT0791

35. ATP:UDP phosphotransferase (rxn33550_c), EC 2.7.4.6
   ATP + UDP <=> ADP + UTP  (cytosol)
   Genes: btu:BT0463

36. CTP synthase (rxn33242_c), EC 6.3.4.2
   L-Glutamine + UTP + H2O + ATP => L-Glutamate + CTP + ADP + Phosphate + 2 H+  (cytosol)
   Genes: btu:BT0575 or hhm:BN341_18130

37. Utp:Ammonia Ligase (Adp-Forming) (rxn32058_c), EC 6.3.4.2
   NH3 + ATP + UTP => ADP + Phosphate + CTP + 2 H+  (cytosol)
   Genes: btu:BT0575 or hhm:BN341_18130

38. UTP:cytidine 5'-phosphotransferase (rxn00368_c), EC 2.7.1.48
   UTP + Cytidine <=> UDP + CMP + H+  (cytosol)
   Genes: btu:BT0015

39. Atp:2'-Deoxy-5-Hydroxymethylcytidine-5'-Diphosphate Phosphotransferase (rxn00107_c), EC 2.7.4.6
   2'-Deoxy-5-hydroxymethylcytidine-5'-diphosphate + ATP <=> 2'-Deoxy-5-hydroxymethylcytidine-5'-triphosphate + ADP  (cytosol)
   Genes: btu:BT0463

40. UTP:RNA uridylyltransferase (rxn05848_c), EC 2.7.7.48, 2.7.7.52, 2.7.7.6
   PPi => UTP  (cytosol)
   Genes: btu:BT0502 or btu:BT0388 or stq:Spith_1259 or btu:BT0389

41. Ctp:Rna Cytidylyltransferase (Dna-Directed) (rxn05847_c), EC 2.7.7.48, 2.7.7.6
   PPi => CTP  (cytosol)
   Genes: btu:BT0502 or btu:BT0388 or stq:Spith_1259 or btu:BT0389

42. ATP:cytidine 5'-phosphotransferase (rxn00365_c), EC 2.7.1.-, 2.7.1.213, 2.7.1.48
   ATP + Cytidine <=> ADP + CMP + H+  (cytosol)
   Genes: btu:BT0015

43. GTP:cytidine 5'-phosphotransferase (rxn00369_c), EC 2.7.1.-, 2.7.1.48
   GTP + Cytidine <=> GDP + CMP + H+  (cytosol)
   Genes: btu:BT0015

44. Deoxycytidine Triphosphate:Dna Deoxynucleotidyltransferase (Dna-Directed) (rxn05818_c), EC 2.7.7.7
   PPi => dCTP  (cytosol)
   Genes: ttk:TST_0380 or kbs:EPA93_43445 or btu:BT0455 or btu:BT0461 or btu:BT0438 or btu:BT0579 or cau:Caur_1621 or btu:BT0548 or btu:BT0765

45. Deoxythymidine Triphosphate:Dna Deoxynucleotidyltransferase (Dna-Directed) (rxn05819_c), EC 2.7.7.7
   PPi => TTP  (cytosol)
   Genes: ttk:TST_0380 or kbs:EPA93_43445 or btu:BT0455 or btu:BT0461 or btu:BT0438 or btu:BT0579 or cau:Caur_1621 or btu:BT0548 or btu:BT0765

46. Polyribonucleotide:Phosphate Uridylyltransferase (rxn05843_c), EC 2.7.7.8
   Phosphate => UDP  (cytosol)
   Genes: btu:BT0805

47. Polyribonucleotide:Phosphate Cytidylyltransferase (rxn05845_c), EC 2.7.7.8
   Phosphate => CDP  (cytosol)
   Genes: btu:BT0805

48. Deoxycytidine aminohydrolase (rxn01800_c), EC 3.5.4.14, 3.5.4.5
   Deoxycytidine + H2O + H+ <=> Deoxyuridine + NH3  (cytosol)
   Genes: btu:BT0618

49. Cytidine Deaminase (rxn33463_c), EC 3.5.4.5
   H2O + H+ + Cytidine <=> NH3 + Uridine  (cytosol)
   Genes: btu:BT0618

50. CARBPSYN-RXN (rxn38060_c), EC 6.3.5.5
   H2O + 2 ATP + L-Glutamine + H2CO3 => 2 ADP + Phosphate + L-Glutamate + 2 H+ + Carbamoylphosphate  (cytosol)
   Genes: haxi:HAALTHF_04080n

Genes: btu:BT0128, btu:BT0819, btu:BT0571, btu:BT0793, btu:BT0575, hhm:BN341_18130, btu:BT0463, tfa:BW733_11380, btu:BT0515, btu:BT0502, btu:BT0388, stq:Spith_1259, btu:BT0389, wma:WM2015_2838, btu:BT0015, bre:BRE_1048, bdu:BDU_16004, bre:BRE_3005, ttk:TST_0380, kbs:EPA93_43445, btu:BT0455, btu:BT0461, btu:BT0438, btu:BT0579, cau:Caur_1621, btu:BT0548, btu:BT0765, bane:N187_A26, bdu:BDU_1075, pzi:CWO85_01355, btu:BT0805, btu:BT0618, btu:BT0247, haxi:HAALTHF_04080n, bpak:X966_01185, btu:BT0791